One subsystem of AGORA2 Streptococcus mitis SK321, a genome-scale metabolic model of Streptococcus mitis SK321, version 2.01: 3 reactions and 5 genes.

1. O-Acylcarnitine acylhydrolase
   H2O + O-Acylcarnitine ⇌ R total + L-Carnitine + H+  (cytosol)
   Genes: SMSK321_RS06590

2. Acetyl Coenzyme A Acp Transacylase, EC 2.3.1.38
   acyl carrier protein + Acetyl-CoA ⇌ Acetyl-ACP + CoA  (cytosol)
   Genes: SMSK321_RS03185 and SMSK321_RS03160
   MetaNetX MNXR35617

3. Palmitoyl-CoA:retinol O-acyltransferase
   O2 + Palmitoyl-CoA (n-C16:0CoA) + All-trans-Retinol → Retinyl Palmitate + CoA + H2O  (cytosol)
   Genes: pta or SMSK321_RS06000

Genes: SMSK321_RS06590, SMSK321_RS03185, SMSK321_RS03160, pta, SMSK321_RS06000

Subsystem: Fatty acid oxidation